SRR9206215.asm1 (Gibbons-Lab/2021_microbiome_course_data): Propanoate metabolism
Organism: an organism or community that the file does not name
6 reactions and 5 genes.
The model file names no subsystems; reactions are grouped by the subsystem or pathway that their identifiers have in BiGG, VMH, KEGG or MetaCyc, so a group may be only a fragment of its pathway.

- ATP + Coenzyme A + Propionate (n-C3:0) => AMP + Propanoyl-CoA + Diphosphate in the cytosol. Acetyl-CoA synthase (propionate) (EC 6.2.1.17), encoded by k141_31_157.
- Coenzyme A + Propionyladenylate <=> AMP + Propanoyl-CoA in the cytosol. PACPT_1, encoded by k141_31_157.
- ATP + Bicarbonate + Propanoyl-CoA => ADP + H+ + (S)-Methylmalonyl-CoA + Phosphate in the cytosol. Propionyl-CoA carboxylase (EC 6.4.1.3), encoded by k141_35_25 or k141_86_21 or k141_93_70.
- Flavin adenine dinucleotide oxidized + Propanoyl-CoA <=> Flavin adenine dinucleotide reduced + Propenoyl-CoA in the cytosol. PPNDH2, encoded by k141_88_166.
- ATP + Propionate (n-C3:0) <=> Propionyladenylate + Diphosphate in the cytosol. APAT_1, encoded by k141_31_157.
- Coenzyme A + (S)-Methylmalonate semialdehyde + Nicotinamide adenine dinucleotide => CO2 + Nicotinamide adenine dinucleotide - reduced + Propanoyl-CoA in the cytosol. (S)-Methylmalonate semialdehyde:NAD+ oxidoreductase (CoA-propanoylating) (EC 1.2.1.27), encoded by k141_88_166.

Genes: k141_31_157, k141_88_166, k141_35_25, k141_86_21, k141_93_70